Citric Acid Cycle in an organism or community that the file does not name
Subsystem of SRR9220730.asm1 (Gibbons-Lab/2021_microbiome_course_data), a genome-scale metabolic model of an organism or community that the file does not name. It holds 13 reactions and 17 genes.
The model file names no subsystems; reactions are grouped by the subsystem or pathway that their identifiers have in BiGG, VMH, KEGG or MetaCyc, so a group may be only a fragment of its pathway.

1. FRD, EC 1.3.5.1
   Flavin adenine dinucleotide reduced + Fumarate → Flavin adenine dinucleotide oxidized + Succinate  (cytosol)
   Genes: k141_31_28 or (k141_31_27 and k141_31_28)
   Rhea 30343, 30344; KEGG R00408; MetaNetX MNXR99636

2. Succinyl-CoA synthetase (ADP-forming) (SUCOAS), EC 6.2.1.5
   ATP + Coenzyme A + Succinate ⇌ ADP + Phosphate + Succinyl-CoA  (cytosol)
   Genes: k141_38_28 and k141_38_29
   Rhea 17661, 17662; KEGG R00405; MetaNetX MNXR104635

3. Fumarate reductase (FRD2)
   Fumarate + Menaquinol 8 → Menaquinone 8 + Succinate  (cytosol)
   Genes: k141_31_28 or k141_71_63 or (k141_31_27 and k141_31_28)
   Rhea 29215, 29216; MetaNetX MNXR99637

4. Fumarate reductase (FRD3), EC 1.3.99.1
   2-Demethylmenaquinol 8 + Fumarate → 2-Demethylmenaquinone 8 + Succinate  (cytosol)
   Genes: k141_31_28 or k141_71_63 or (k141_31_27 and k141_31_28)
   MetaNetX MNXR99639

5. Fumarase (FUM), EC 4.2.1.2
   Fumarate + H2O ⇌ L-Malate  (cytosol)
   Genes: k141_25_90
   Rhea 12460, 12461; KEGG R01082; MetaNetX MNXR99705

6. Malate dehydrogenase (MDH), EC 1.1.1.299, 1.1.1.37
   L-Malate + Nicotinamide adenine dinucleotide ⇌ H+ + Nicotinamide adenine dinucleotide - reduced + Oxaloacetate  (cytosol)
   Genes: k141_38_50 or k141_48_17 or k141_50_71
   Rhea 21432, 21433; KEGG R00342; MetaNetX MNXR101439

7. Citrate synthase (CS), EC 2.3.3.1, 2.3.3.16, 2.3.3.3
   Acetyl-CoA + H2O + Oxaloacetate → Citrate + Coenzyme A + H+  (cytosol)
   Genes: k141_32_61
   Rhea 16845, 16846; KEGG R00351; MetaNetX MNXR96920

8. Aconitate hydratase (ACONT), EC 4.2.1.3
   Citrate ⇌ Isocitrate  (cytosol)
   Genes: k141_19_15 or k141_28_23 or (k141_28_22 and k141_28_23)
   Rhea 10336, 10337; KEGG R01324; MetaNetX MNXR95384

9. Aconitase (half-reaction B, Isocitrate hydro-lyase) (ACONTb), EC 4.2.1.3
   Cis-Aconitate + H2O ⇌ Isocitrate  (cytosol)
   Genes: k141_19_15 or k141_28_23
   Rhea 22144, 22145; KEGG R01900; MetaNetX MNXR95387

10. Isocitrate dehydrogenase (NADP) (ICDHyr), EC 1.1.1.42
   Isocitrate + Nicotinamide adenine dinucleotide phosphate ⇌ 2-Oxoglutarate + CO2 + Nicotinamide adenine dinucleotide phosphate - reduced  (cytosol)
   Genes: k141_43_50 or k141_7_29
   Rhea 19629, 19630; KEGG R00267; MetaNetX MNXR100781

11. 2-Oxogluterate dehydrogenase (AKGDH), EC 1.2.1.52, 1.2.4.2, 1.8.1.4, 2.3.1.61
   2-Oxoglutarate + Coenzyme A + Nicotinamide adenine dinucleotide → CO2 + Nicotinamide adenine dinucleotide - reduced + Succinyl-CoA  (cytosol)
   Genes: k141_30_72 or k141_58_81
   Rhea 27786, 27787; KEGG R08549; MetaNetX MNXR95655

12. Aconitase (half-reaction A, Citrate hydro-lyase) (ACONTa), EC 4.2.1.3
   Citrate ⇌ Cis-Aconitate + H2O  (cytosol)
   Genes: k141_19_15 or k141_28_23
   Rhea 10228, 10229; KEGG R01325; MetaNetX MNXR95386

13. Succinate dehydrogenase (SUCD1), EC 1.3.5.1
   Flavin adenine dinucleotide reduced + Fumarate → Flavin adenine dinucleotide oxidized + Succinate  (cytosol)
   Genes: k141_31_28 or (k141_31_27 and k141_31_28)
   Rhea 30343, 30344; KEGG R00408; MetaNetX MNXR99636

Genes: k141_19_15, k141_28_23, k141_28_22, k141_30_72, k141_58_81, k141_32_61, k141_31_28, k141_31_27, k141_71_63, k141_25_90, k141_43_50, k141_7_29, k141_38_50, k141_48_17, k141_50_71, k141_38_28, k141_38_29